1946334.0 (lanl/friendlyNets): Nitrogen metabolism
Organism: Chthonomonas sp. UBA2387
3 reactions and 2 genes.
The model file names no subsystems; reactions are grouped by the subsystem or pathway that their identifiers have in BiGG, VMH, KEGG or MetaCyc, so a group may be only a fragment of its pathway.

1. ammonium-hydroxide:NADP+ oxidoreductase (rxn00568_c0), EC 1.6.6.-, 1.7.1.15, 1.7.1.4
   3 NADH + 5 H+ + Nitrite => 2 H2O + 3 NAD + NH3  (cytosol)
   Genes: MBL8047404.1

2. carbonate hydro-lyase (carbon-dioxide-forming) (rxn00102_c0), EC 4.2.1.1
   H+ + H2CO3 <=> H2O + CO2  (cytosol)
   Genes: MBL8048368.1

3. carbamate hydro-lyase (rxn05064_c0), EC 3.5.1.110, 4.2.1.104
   Carbamate + 2 H+ => CO2 + NH3  (cytosol)

Genes: MBL8047404.1, MBL8048368.1